A KEGG organism pathway
Organism: Lacticaseibacillus paracasei subsp. paracasei 8700:2 (Prokaryotes > Bacteria > Bacilli > Lacticaseibacillus)
The steps and any description are KEGG's general ones. This genome's genes are matched to them by orthology.

Reactions:
- 5-Oxopentanoate <=> Glutarate. 5-Oxopentanoate + NAD+ + H2O <=> Glutarate + NADH + H+ (R02401, EC 1.2.1.20). Catalysed by succinate-semialdehyde dehydrogenase / glutarate-semialdehyde dehydrogenase: LBPG_02197.
- Acetoacetyl-CoA => Acetyl-CoA. 2 Acetyl-CoA <=> CoA + Acetoacetyl-CoA (R00238, EC 2.3.1.9). Catalysed by acetyl-CoA C-acetyltransferase: LBPG_01061.
- Enzyme N6-(dihydrolipoyl)lysine => Enzyme N6-(lipoyl)lysine. Enzyme N6-(dihydrolipoyl)lysine + NAD+ <=> Enzyme N6-(lipoyl)lysine + NADH + H+ (R07618, EC 1.8.1.4). Catalysed by dihydrolipoyl dehydrogenase: LBPG_00518, LBPG_00383.

The pathway described above: Lysine degradation - Lacticaseibacillus paracasei subsp. paracasei 8700:2
KEGG pathway lpi00310
Class: Metabolism > Amino acid metabolism
